SRR9205940.asm1 (Gibbons-Lab/2021_microbiome_course_data): Alternate Carbon Metabolism
Organism: an organism or community that the file does not name
136 reactions and 110 genes.
The model file names no subsystems; reactions are grouped by the subsystem or pathway that their identifiers have in BiGG, VMH, KEGG or MetaCyc, so a group may be only a fragment of its pathway.

reaction | equation | compartment | EC | gene rule | PMID
1,3-propanediol dehydrogenase | 3-Hydroxypropanal + H+ + NADPH ⇌ 1,3-Propanediol + NADP+ | cytosol | - | k141_85_11 | -
2-dehydro-D-gluconate reductase (NADH) | 2-Dehydro-D-gluconate + H+ + NADH → D-Gluconate + NAD+ | cytosol | - | k141_52_42 | -
5-keto-D-gluconate 5-reductase | D-Gluconate + NAD+ ⇌ 5-Dehydro-D-gluconate + H+ + NADH | cytosol | - | k141_19_85 | -
5-dehydro-D-gluconate reductase | 5-Dehydro-D-gluconate + H+ + NADPH → D-Gluconate + NADP+ | cytosol | 1.1.1.69 | k141_19_85 | -
Gluconokinase | ATP + D-Gluconate → 6-Phospho-D-gluconate + ADP + H+ | cytosol | 2.7.1.12 | - | -
L-idonate 5-dehydrogenase | 5-Dehydro-D-gluconate + H+ + NADH ⇌ L-Idonate + NAD+ | cytosol | 1.1.1.264, 1.1.1.366 | - | -
2-dehydro-D-gluconate reductase (NADPH) | 2-Dehydro-D-gluconate + H+ + NADPH → D-Gluconate + NADP+ | cytosol | 1.1.1.215 | k141_52_42 | -
Alpha-amylase (periplasm) | 1,4-alpha-D-glucan → Maltohexaose | periplasm | - | k141_82_50 | -
N-acetylmuramate 6-phosphate hydrolase | N-acetylmuramate 6-phosphate + H2O → N-Acetyl-D-glucosamine 6-phosphate + D-Lactate | cytosol | 4.2.1.126 | k141_35_5 | -
N-acetylglucosamine-6-phosphate deacetylase | N-Acetyl-D-glucosamine 6-phosphate + H2O → Acetate + D-Glucosamine 6-phosphate | cytosol | 3.5.1.25 | - | -
Glucosamine-6-phosphate deaminase | D-Glucosamine 6-phosphate + H2O → D-Fructose 6-phosphate + Ammonium | cytosol | 3.5.99.6 | k141_75_165 | -
D-fructose 6-phosphate phosphatase | D-Fructose 6-phosphate + H2O → D-Fructose + Phosphate | cytosol | - | k141_75_161 or k141_83_90 | -
Hexokinase (D-fructose:ATP) | ATP + D-Fructose → ADP + D-Fructose 6-phosphate + H+ | cytosol | 2.7.1.1, 2.7.1.4 | k141_15_16 or k141_84_4 or k141_85_54 or k141_86_12 | -
Mannose-6-phosphate isomerase | D-Mannose 6-phosphate ⇌ D-Fructose 6-phosphate | cytosol | 5.3.1.8 | k141_44_72 or k141_66_14 or k141_76_2 | -
Xylose isomerase | D-Glucose ⇌ D-Fructose | cytosol | 5.3.1.5 | k141_40_37 | -
N-acetylmannosamine 6-phosphate epimerase | N-Acetyl-D-mannosamine 6-phosphate ⇌ N-Acetyl-D-glucosamine 6-phosphate | cytosol | 5.1.3.9 | k141_19_51 | -
N-Acetylneuraminate lyase | N-Acetylneuraminate → N-Acetyl-D-mannosamine + Pyruvate | cytosol | 4.1.3.3 | k141_85_53 | -
N-acetyl-D-mannosamine kinase | N-Acetyl-D-mannosamine + ATP → N-Acetyl-D-mannosamine 6-phosphate + ADP + H+ | cytosol | 2.7.1.60 | k141_17_46 or k141_39_44 or k141_86_12 | -
2-dehydro-3-deoxy-6-phosphogalactonate aldolase | 2-Dehydro-3-deoxy-D-galactonate 6-phosphate ⇌ Glyceraldehyde 3-phosphate + Pyruvate | cytosol | 4.1.2.21, 4.1.2.55 | - | -
Tagatose-bisphosphate aldolase | D-Tagatose 1,6-biphosphate ⇌ Dihydroxyacetone phosphate + Glyceraldehyde 3-phosphate | cytosol | 4.1.2.40 | k141_82_51 | -
Alkaline phosphatase | Dihydroxyacetone phosphate + H2O → Dihydroxyacetone + Phosphate | cytosol | 3.1.3.1, 3.1.3.2 | k141_35_73 | -
Dihydroxyacetone phosphotransferase | Dihydroxyacetone + Phosphoenolpyruvate → Dihydroxyacetone phosphate + Pyruvate | cytosol | 2.7.1.121 | k141_43_9 or (k141_12_51 and k141_43_9) | -
L-fuculose 1-phosphate aldolase | L-Fuculose 1-phosphate ⇌ Dihydroxyacetone phosphate + L-Lactaldehyde | cytosol | 4.1.2.17 | k141_76_10 or k141_83_143 | -
Glycerol-3-phosphate dehydrogenase (NADP) | Glycerol 3-phosphate + NADP+ ⇌ Dihydroxyacetone phosphate + H+ + NADPH | cytosol | 1.1.1.94 | k141_88_33 | -
Rhamnulose-1-phosphate aldolase | L-Rhamnulose 1-phosphate ⇌ Dihydroxyacetone phosphate + L-Lactaldehyde | cytosol | 4.1.2.19 | k141_41_10 or k141_41_13 | -
Lacaldehyde reductase (S-propane-1,2-diol forming) | H+ + L-Lactaldehyde + NADH ⇌ (S)-Propane-1,2-diol + NAD+ | cytosol | 1.1.1.77 | k141_77_156 or k141_83_142 | -
Methylisocitrate lyase | Methylisocitrate ⇌ Pyruvate + Succinate | cytosol | 4.1.3.30 | - | -
3-oxoacid CoA-transferase (Succinyl-CoA: 3-methylbutanoate) | 3-Methylbutanoic acid + Succinyl-CoA ⇌ Isovaleryl-CoA + Succinate | cytosol | - | k141_19_45 | -
3-Methylbutanoyl-CoA:(acceptor) 2,3-oxidoreductase | FAD + Isovaleryl-CoA ⇌ 3-Methylbut-2-enoyl-CoA + FADH2 | cytosol | 1.3.8.4, 1.3.8.7, 1.3.99.10 | k141_21_18 | -
Propanoyl-CoA: succinate CoA-transferase | Propanoyl-CoA + Succinate → Propionate (n-C3:0) + Succinyl-CoA | cytosol | 2.8.3.1 | k141_19_45 | -
Acetate-CoA ligase (ADP-forming) | ATP + CoA + Propionate (n-C3:0) → ADP + Phosphate + Propanoyl-CoA | cytosol | 6.2.1.13 | k141_41_47 | -
2-methylcitrate synthase | H2O + Oxaloacetate + Propanoyl-CoA → 2-Methylcitrate + CoA + H+ | cytosol | 2.3.3.5 | k141_88_65 | -
2-methylcitrate dehydratase | 2-Methylcitrate → Cis-2-Methylaconitate + H2O | cytosol | 4.2.1.79 | - | -
2-methylisocitrate dehydratase | Cis-2-Methylaconitate + H2O ⇌ Methylisocitrate | cytosol | 4.2.1.99 | k141_88_63 | -
Phosphate acetyltransferase | Phosphate + Propanoyl-CoA → CoA + Propanoyl phosphate | cytosol | 2.3.1.222, 2.3.1.8 | k141_35_61 or k141_56_21 | -
Propionate kinase | ADP + Propanoyl phosphate ⇌ ATP + Propionate (n-C3:0) | cytosol | 2.7.2.15 | k141_35_62 | -
Methylmalonyl-CoA mutase | Succinyl-CoA → (S)-Methylmalonyl-CoA | cytosol | - | k141_88_41 | -
Methylmalonyl-CoA decarboxylase | H+ + (S)-Methylmalonyl-CoA → CO2 + Propanoyl-CoA | cytosol | 4.1.1.41, 4.1.1.9 | k141_82_45 | -
Methylmalonyl-CoA epimerase | (R)-Methylmalonyl-CoA ⇌ (S)-Methylmalonyl-CoA | cytosol | 5.1.99.1 | k141_82_44 | -
Methylmalonyl-CoA mutase | Succinyl-CoA → (R)-Methylmalonyl-CoA | cytosol | 5.4.99.2 | k141_88_41 or (k141_88_40 and k141_88_41) | -
Alcohol dehydrogenase (glycerol) | D-Glyceraldehyde + H+ + NADH ⇌ Glycerol + NAD+ | cytosol | 1.1.1.21, 1.1.1.72 | k141_45_5 or k141_83_142 | -
Glycerol dehydrogenase | Glycerol + NAD+ → Dihydroxyacetone + H+ + NADH | cytosol | 1.1.1.6 | k141_45_5 | -
Glycerol kinase | ATP + Glycerol → ADP + Glycerol 3-phosphate + H+ | cytosol | 2.7.1.30 | k141_76_12 | -
Glycerol-3-phosphatase | Glycerol 3-phosphate + H2O → Glycerol + Phosphate | cytosol | 3.1.3.2, 3.1.3.21 | k141_75_161 | -
Alcohol dehydrogenase (butanol) | Butanol + NAD+ ⇌ Butanal + H+ + NADH | cytosol | 1.1.1.- | k141_45_5 or k141_83_142 | -
Aldehyde dehydrogenase (butanal, NAD) | Butanal + H2O + NAD+ → Butyrate (n-C4:0) + 2 H+ + NADH | cytosol | - | - | -
Aldehyde dehydrogenase (propanal, NADP) | H2O + NADP+ + Propanal → 2 H+ + NADPH + Propionate (n-C3:0) | cytosol | - | k141_85_11 | -
Altronate hydrolase | D-Altronate → 2-Dehydro-3-deoxy-D-gluconate + H2O | cytosol | 4.2.1.7 | k141_20_207 | -
2-dehydro-3-deoxygluconokinase | 2-Dehydro-3-deoxy-D-gluconate + ATP → 2-Dehydro-3-deoxy-D-gluconate 6-phosphate + ADP + H+ | cytosol | 2.7.1.178, 2.7.1.45 | k141_20_205 or k141_76_112 | -
L-fucose isomerase | D Arabinose ⇌ D-Ribulose | cytosol | 5.3.1.3 | k141_83_141 | -
L-arabinose isomerase | L-Arabinose ⇌ L-Ribulose | cytosol | 5.3.1.4, 5.3.1.5 | k141_76_11 | -
L-ribulokinase (L-ribulose) | ATP + L-Ribulose → ADP + H+ + L-Ribulose 5-phosphate | cytosol | 2.7.1.16 | k141_40_38 or k141_76_12 | -
L-ribulose-phosphate 4-epimerase | L-Ribulose 5-phosphate ⇌ D-Xylulose 5-phosphate | cytosol | 5.1.3.4 | k141_55_25 or k141_76_10 | -
3,5-cyclic-nucleotide phosphodiesterase | Cyclic diguanosine monophosphate + H2O → 5-Phosphoguanylyl(3->5)guanosine + H+ | cytosol | - | k141_30_11 or k141_31_74 or k141_75_158 or k141_80_163 | -
2,4-dihydroxyhept-2-ene-1,7-dioic acid aldolase | 2,4-Dihydroxyhept-2-enedioate → Pyruvate + Succinic semialdehyde | cytosol | 4.1.2.52 | - | -
2,5-diketo-D-gluconate reductase | 2,5-diketo-D-gluconate + H+ + NADPH → 2-Dehydro-L-gulonate + NADP+ | cytosol | - | k141_16_10 or k141_16_12 or k141_16_8 | -
2-Dehydro-L-gulonate reductase to gluconate (NADH) | 2-Dehydro-L-gulonate + H+ + NADH → D-Gluconate + NAD+ | cytosol | - | k141_52_42 | -
2-Dehydro-L-gulonate reductase to gluconate (NADPH) | 2-Dehydro-L-gulonate + H+ + NADPH → D-Gluconate + NADP+ | cytosol | - | k141_52_42 | -
2-dehydro-L-gulonate reductase (NADH) | 2-Dehydro-L-gulonate + H+ + NADH → L-Idonate + NAD+ | cytosol | - | k141_52_42 | -
2-dehydro-L-gulonate reductase (NADPH) | 2-Dehydro-L-gulonate + H+ + NADPH → L-Idonate + NADP+ | cytosol | - | k141_52_42 | -
2,5-diketo-D-gluconate reductase (NADH) | 2,5-diketo-D-gluconate + H+ + NADH → 5-Dehydro-D-gluconate + NAD+ | cytosol | - | k141_52_42 | -
2,5-diketo-D-gluconate reductase (NADPH) | 2,5-diketo-D-gluconate + H+ + NADPH → 5-Dehydro-D-gluconate + NADP+ | cytosol | 1.1.1.215 | k141_52_42 | -
Deoxyribokinase | ATP + Deoxyribose → 2-Deoxy-D-ribose 5-phosphate + ADP + H+ | cytosol | 2.7.1.15 | k141_15_16 | -
Deoxyribose-phosphate aldolase | 2-Deoxy-D-ribose 5-phosphate → Acetaldehyde + Glyceraldehyde 3-phosphate | cytosol | 4.1.2.4 | k141_19_107 | -
Aldehyde dehydrogenase (acetaldehyde, NADP) | Acetaldehyde + H2O + NADP+ → Acetate + 2 H+ + NADPH | cytosol | 1.2.1.-, 1.2.1.4, 1.2.1.5 | k141_16_2 or k141_5_10 or k141_85_11 | -
Phosphopentomutase 2 (deoxyribose) | 2-Deoxy-D-ribose 1-phosphate ⇌ 2-Deoxy-D-ribose 5-phosphate | cytosol | 5.4.2.7 | k141_83_49 | -
D(-)-tartrate dehydratase | D-tartrate → H2O + Oxaloacetate | cytosol | 4.2.1.81 | k141_80_207 | -
D-xylonate dehydratase | D-Xylonate ⇌ 2-dehydro-3-deoxy-D-arabinonate + H2O | cytosol | - | k141_88_57 | -
D-fructose 1-phosphate phosphatase | D-Fructose 1-phosphate + H2O → D-Fructose + Phosphate | cytosol | - | k141_75_161 or k141_83_90 | -
L-fucose isomerase | L-Fucose ⇌ L-fuculose | cytosol | 5.3.1.3 | k141_83_141 | -
L-fuculokinase | ATP + L-fuculose → ADP + L-Fuculose 1-phosphate + H+ | cytosol | 2.7.1.51 | k141_83_144 | -
Beta-fructofuranosidase | H2O + Sucrose 6-phosphate → D-Fructose + D-Glucose 6-phosphate | cytosol | 3.2.1.26 | k141_15_18 | -
Phosphoglucomutase | D-Glucose 1-phosphate ⇌ D-Glucose 6-phosphate | cytosol | 5.4.2.2, 5.4.2.5, 5.4.2.8 | k141_19_50 or k141_45_41 or k141_55_21 or k141_83_200 or k141_88_30 | -
Alpha,alpha-trehalose-phosphate synthase (UDP-forming) | D-Glucose 6-phosphate + UDPglucose → H+ + Alpha,alpha'-Trehalose 6-phosphate + UDP | cytosol | 2.4.1.15 | k141_26_49 | -
Trehalose-6-phosphate hydrolase | H2O + Alpha,alpha'-Trehalose 6-phosphate → D-Glucose 6-phosphate + D-Glucose | cytosol | 3.2.1.122, 3.2.1.93 | k141_60_8 or k141_73_87 or k141_82_50 | -
Trehalose-phosphatase | H2O + Alpha,alpha'-Trehalose 6-phosphate → Phosphate + Trehalose | cytosol | 3.1.3.12 | k141_26_49 or k141_35_62 | -
Maltose trehalose isomerase | Trehalose ⇌ Maltose | cytosol | 5.4.99.16 | k141_73_87 | -
Amylomaltase (maltotriose) | Maltose + Maltotriose → D-Glucose + Maltotetraose | cytosol | 2.4.1.25 | k141_88_14 | -
Amylomaltase (maltotetraose) | Maltose + Maltotetraose → D-Glucose + Maltopentaose | cytosol | 2.4.1.25 | k141_88_14 | -
Amylomaltase (maltopentaose) | Maltose + Maltopentaose → D-Glucose + Maltohexaose | cytosol | 2.4.1.25 | k141_88_14 | -
Amylomaltase (maltohexaose) | Maltose + Maltohexaose → D-Glucose + Maltoheptaose | cytosol | 2.4.1.25 | k141_88_14 | -
Maltodextrin glucosidase (maltoheptaose) | H2O + Maltoheptaose → D-Glucose + Maltohexaose | cytosol | 3.2.1.20 | k141_19_14 or k141_73_87 | -
Maltodextrin glucosidase (maltohexaose) | H2O + Maltohexaose → D-Glucose + Maltopentaose | cytosol | 3.2.1.20 | k141_19_14 or k141_73_87 | -
Maltodextrin glucosidase (maltopentaose) | H2O + Maltopentaose → D-Glucose + Maltotetraose | cytosol | 3.2.1.20, 3.2.1.74 | k141_19_14 or k141_73_87 | -
Maltodextrin glucosidase (maltotetraose) | H2O + Maltotetraose → D-Glucose + Maltotriose | cytosol | - | k141_19_14 or k141_73_87 or k141_82_50 | -
Maltodextrin glucosidase (maltotriose) | H2O + Maltotriose → D-Glucose + Maltose | cytosol | 3.2.1.20 | k141_19_14 or k141_73_87 or k141_82_50 | -
Maltodextrin phosphorylase (maltopentaose) | Maltopentaose + Phosphate ⇌ D-Glucose 1-phosphate + Maltotetraose | cytosol | 2.4.1.1 | k141_81_61 | -
Maltodextrin phosphorylase (maltohexaose) | Maltohexaose + Phosphate ⇌ D-Glucose 1-phosphate + Maltopentaose | cytosol | 2.4.1.1 | k141_81_61 | -
Maltodextrin phosphorylase (maltoheptaose) | Maltoheptaose + Phosphate ⇌ D-Glucose 1-phosphate + Maltohexaose | cytosol | 2.4.1.1 | k141_81_61 | -
Glycerol 2-phosphate phosphatase (periplasmic) | Glycerol 2-phosphate + H2O → Glycerol + Phosphate | periplasm | 3.1.3.19 | k141_35_73 | -
Galactarate dehydratase | D-Galactarate → 5-Dehydro-4-deoxy-D-glucarate + H2O | cytosol | 4.2.1.42 | k141_20_207 | -
5-dehydro-4-deoxyglucarate aldolase | 5-Dehydro-4-deoxy-D-glucarate → 2-Hydroxy-3-oxopropanoate + Pyruvate | cytosol | 4.1.2.20 | - | -
Hydroxypyruvate isomerase | Hydroxypyruvate ⇌ 2-Hydroxy-3-oxopropanoate | cytosol | 5.3.1.22 | - | -
Galactonate dehydratase | D-Galactonate → 2-Dehydro-3-deoxy-D-galactonate + H2O | cytosol | 4.2.1.140, 4.2.1.6 | - | -
2-dehydro-3-deoxygalactonokinase | 2-Dehydro-3-deoxy-D-galactonate + ATP → 2-Dehydro-3-deoxy-D-galactonate 6-phosphate + ADP + H+ | cytosol | 2.7.1.178, 2.7.1.58 | - | -
Aldose-1-epimerase | Beta D-Galactose → D-Galactose | periplasm | 5.1.3.3 | k141_46_84 or k141_76_7 | -
A-galactosidase (melibiose) | H2O + Melibiose → D-Galactose + D-Glucose | cytosol | 3.2.1.22 | k141_19_14 or k141_44_55 or k141_82_104 | -
Galactokinase | ATP + D-Galactose ⇌ ADP + Alpha-D-Galactose 1-phosphate + H+ | cytosol | 2.7.1.6 | k141_76_5 | -
Galactitol-1-phosphate dehydrogenase | Galactitol 1-phosphate + NAD+ ⇌ H+ + NADH + D-Tagatose 6-phosphate | cytosol | 1.1.1.251 | k141_80_13 | -
Phosphofructokinase | ATP + D-Tagatose 6-phosphate → ADP + H+ + D-Tagatose 1,6-biphosphate | cytosol | 2.7.1.11, 2.7.1.144, 2.7.1.56 | k141_83_95 or k141_88_69 | -
Glucuronate isomerase (D-galacturonate) | D-Galacturonate ⇌ D-Tagaturonate | cytosol | 5.3.1.12 | k141_40_7 | -
Tagaturonate reductase | D-Altronate + NAD+ ⇌ H+ + NADH + D-Tagaturonate | cytosol | 1.1.1.58 | k141_40_5 | -
Hydroxypyruvate reductase (NADH) | H+ + Hydroxypyruvate + NADH → (R)-Glycerate + NAD+ | cytosol | 1.1.1.26, 1.1.1.29, 1.1.1.81 | k141_0_13 or k141_45_64 or k141_52_42 | -
Hydroxypyruvate reductase (NADPH) | H+ + Hydroxypyruvate + NADPH → (R)-Glycerate + NADP+ | cytosol | 1.1.1.79, 1.1.1.81 | k141_52_42 | -
B-galactosidase | H2O + Lactose → D-Galactose + D-Glucose | cytosol | 3.2.1.108, 3.2.1.23 | k141_42_15 or k141_46_104 | -
B-galactosidase | H2O + Lactose → D-Galactose + D-Glucose | periplasm | 3.2.1.108, 3.2.1.23 | k141_42_15 | -
Lyxose isomerase | L-Lyxose → L-Xylulose | cytosol | 5.3.1.- | k141_41_12 | -
L-xylulokinase | ATP + L-Xylulose → ADP + H+ + L-Xylulose 5-phosphate | cytosol | 2.7.1.53 | k141_76_12 | -
L-xylulose 5-phosphate 3-epimerase | L-Xylulose 5-phosphate → L-Ribulose 5-phosphate | cytosol | 5.-.-.-, 5.1.3.22 | - | -
Malate decarboxylating oxidoreductase (decarboxylating) | D-Malate + NAD+ → CO2 + NADH + Pyruvate | cytosol | 1.1.1.83 | k141_18_40 | -
Mannonate oxidoreductase | D-Mannonate + NAD+ ⇌ D-Fructuronate + H+ + NADH | cytosol | 1.1.1.57 | - | -
Glucuronate isomerase (D-glucuronate) | D-Glucuronate ⇌ D-Fructuronate | cytosol | 5.3.1.12 | k141_40_7 | -
2-O-alpha-mannosyl-6-phosphate-D-glycerate hydrolase | H2O + 2(alpha-D-Mannosyl-6-phosphate)-D-glycerate → (R)-Glycerate + D-Mannose 6-phosphate | cytosol | 3.2.1.170 | k141_0_114 | -
Mannose 6-phosphate phosphatase | H2O + D-Mannose 6-phosphate → D-Mannose + Phosphate | cytosol | - | k141_75_161 or k141_83_90 | -
Hexokinase (D-mannose:ATP) | ATP + D-Mannose → ADP + H+ + D-Mannose 6-phosphate | cytosol | 2.7.1.1, 2.7.1.7 | k141_86_12 | -
Phosphomannomutase | D-Mannose 1-phosphate ⇌ D-Mannose 6-phosphate | cytosol | 5.4.2.8 | k141_19_50 or k141_45_41 or k141_55_21 or k141_66_14 | -
1-O-Methyl-Beta-D-glucuronidase | H2O + 1-O-methyl-Beta-D-glucuronate → D-Glucuronate + Methanol | cytosol | - | k141_45_108 | -
Alcohol dehydrogenase (methanol) | Methanol + NAD+ ⇌ Formaldehyde + H+ + NADH | cytosol | 1.1.1.244 | k141_45_5 or k141_72_71 or k141_77_156 | -
D-mannonate hydrolyase | D-Mannonate → 2-Dehydro-3-deoxy-D-gluconate + H2O | cytosol | 4.2.1.8 | k141_16_1 | -
2-Oxobutanoate formate lyase | 2-Oxobutanoate + CoA → Formate + Propanoyl-CoA | cytosol | 2.3.1.54 | k141_69_115 or (k141_69_115 and k141_69_116) | -
Phosphoglycolate phosphatase | 2-Phosphoglycolate + H2O → Glycolate + Phosphate | cytosol | 3.1.3.18 | k141_20_23 or k141_75_180 or k141_75_73 or k141_81_41 | -
Propane-1,2-diol:NADP+ 1-oxidoreductase | H+ + D-Lactaldehyde + NADPH → (R)-Propane-1,2-diol + NADP+ | cytosol | 1.1.1 | k141_16_10 or k141_16_12 | -
Phosphopentomutase | Alpha-D-Ribose 1-phosphate ⇌ Alpha-D-Ribose 5-phosphate | cytosol | 5.4.2.2, 5.4.2.7 | k141_19_50 or k141_45_41 or k141_55_21 or k141_83_49 | -
Ribose 5-phosphate phosphatase | H2O + Alpha-D-Ribose 5-phosphate → Phosphate + D-Ribose | cytosol | - | k141_75_161 or k141_83_90 | -
Ribokinase | ATP + D-Ribose → ADP + H+ + Alpha-D-Ribose 5-phosphate | cytosol | 2.7.1.15 | k141_15_16 | -
Ribose 5-phosphate phosphatase | H2O + Alpha-D-Ribose 5-phosphate → Phosphate + D-Ribose | periplasm | - | k141_35_73 | -
L-rhamnose isomerase | L-Rhamnose ⇌ L-Rhamnulose | cytosol | 5.3.1.14 | k141_41_12 | -
Rhamnulokinase | ATP + L-Rhamnulose → ADP + H+ + L-Rhamnulose 1-phosphate | cytosol | 2.7.1.5 | k141_41_13 | -
Sucrose hydrolyzing enzyme | H2O + Sucrose → D-Fructose + D-Glucose | cytosol | 2.4.1.10, 2.4.1.4, 2.4.1.9, 3.2.1.10, 3.2.1.20, 3.2.1.26, 3.2.1.48 | k141_15_18 or k141_73_87 | -
Taurine dioxygenase | 2-Oxoglutarate + O2 + Taurine → Aminoacetaldehyde + CO2 + H+ + Sulfite + Succinate | cytosol | 1.14.11.17 | - | -
UDPglucose 4-epimerase | UDPglucose ⇌ UDPgalactose | cytosol | 5.1.3.2 | k141_0_79 or k141_12_15 or k141_31_75 or k141_59_68 or k141_66_2 | -
Acyl-CoA dehydrogenase (pentanoyl-CoA) | FAD + Pentanoyl-CoA ⇌ FADH2 + Pent-2-enoyl-CoA | cytosol | - | k141_21_18 | -
Xylose isomerase | D-Xylose ⇌ D-Xylulose | cytosol | 5.3.1.5 | k141_40_37 | -
Xylulokinase | ATP + D-Xylulose → ADP + H+ + D-Xylulose 5-phosphate | cytosol | 2.7.1.17 | k141_40_38 or k141_76_12 | -
Phenylacetate-CoA ligase | ATP + CoA + Phenylacetic acid → AMP + Phenylacetyl-CoA + Diphosphate | cytosol | 6.2.1.30 | k141_81_19 | -
Phenylacetyl-CoA thioesterase | H2O + Phenylacetyl-CoA → CoA + H+ + Phenylacetic acid | cytosol | - | - | -